One subsystem of Bacillus_megaterium_DSM319_SEED_model (yw595/SEED), a genome-scale metabolic model of Priestia megaterium: 19 reactions and 41 genes.
The model file names no subsystems; reactions are grouped by the subsystem or pathway that their identifiers have in BiGG, VMH, KEGG or MetaCyc, so a group may be only a fragment of its pathway.

reaction | equation | compartment | EC | gene rule | PMID
L-1-Pyrroline-5-carboxylate:NAD+ oxidoreductase | 2 H2O + NAD + 1-Pyrroline-5-carboxylate ⇌ NADH + L-Glutamate + H+ | cytosol | 1.5.1.12 | (peg.3799) or (peg.571) or (peg.2286) | -
L-Glutamate:ammonia ligase (ADP-forming) | ATP + NH3 + L-Glutamate → ADP + Phosphate + L-Glutamine + H+ | cytosol | 6.3.1.2 | peg.4079 | -
L-Glutamine amidohydrolase | H2O + L-Glutamine → NH3 + L-Glutamate | cytosol | 3.5.1.38 | peg.721 | -
4-Aminobutanoate:2-oxoglutarate aminotransferase | 2-Oxoglutarate + GABA ⇌ L-Glutamate + 4-Oxobutanoate | cytosol | 2.6.1.19 | (peg.4633) or (peg.4058) | -
L-Glutamate 1-carboxy-lyase | L-Glutamate + H+ → CO2 + GABA | cytosol | 4.1.1.19 | peg.2397 | -
L-Glutamate:NAD+ oxidoreductase (deaminating) | H2O + NAD + L-Glutamate ⇌ NADH + NH3 + 2-Oxoglutarate + H+ | cytosol | 1.4.1.2 | (peg.4336) or (peg.2367) | -
L-Aspartate:2-oxoglutarate aminotransferase | 2-Oxoglutarate + L-Aspartate ⇌ L-Glutamate + Oxaloacetate | cytosol | 2.6.1.1 | (peg.4911) or (peg.2097) or (peg.2361) or (peg.1648 and peg.1649) or (peg.2661) or (peg.2984) or (peg.1305) or (peg.3062) or (peg.3687) | -
L-Glutamine:D-fructose-6-phosphate aminotransferase (hexose | L-Glutamine + D-fructose-6-phosphate ⇌ L-Glutamate + D-Glucosamine phosphate | cytosol | 2.6.1.16 | peg.157 | -
L-Glutamate:NADP+ oxidoreductase (transaminating) | NADP + 2 L-Glutamate ⇌ NADPH + 2-Oxoglutarate + L-Glutamine + H+ | cytosol | 1.4.1.13 | peg.2000 and peg.2001 | -
L-Glutamate:NADP+ oxidoreductase (deaminating) | H2O + NADP + L-Glutamate ⇌ NADPH + NH3 + 2-Oxoglutarate + H+ | cytosol | 1.4.1.4 | peg.1635 | -
L-aspartate:L-glutamine amido-ligase (AMP-forming) | H2O + ATP + L-Aspartate + L-Glutamine → PPi + AMP + L-Glutamate + L-Asparagine | cytosol | 6.3.5.4 | (peg.1029 and peg.1030) or (peg.565) | -
L-Asparagine amidohydrolase | H2O + L-Asparagine → NH3 + L-Aspartate | cytosol | 3.5.1.38 | (peg.3715) or (peg.4334) or (peg.3080) | -
L-Aspartic acid:oxygen oxidoreductase (deaminating) | H2O + O2 + L-Aspartate → NH3 + H2O2 + Oxaloacetate | cytosol | 1.4.3.2 | peg.4636 | -
L-Aspartate ammonia-lyase | L-Aspartate ⇌ NH3 + Fumarate | cytosol | 4.3.1.1 | (peg.3079) or (peg.3688) or (peg.1721) | -
N-(L-Argininosuccinate) arginie-lyase | L-Argininosuccinate ⇌ L-Arginine + Fumarate | cytosol | 4.3.2.1 | peg.4775 | -
L-Citrulline:L-aspartate ligase (AMP-forming) | ATP + L-Aspartate + Citrulline ⇌ PPi + AMP + L-Argininosuccinate | cytosol | 6.3.4.5 | peg.4776 | -
Succinate-semialdehyde:NADP+ oxidoreductase | H2O + NADP + 4-Oxobutanoate ⇌ NADPH + Succinate + 2 H+ | cytosol | 1.2.1.16, 1.2.1.79 | (peg.4056) or (peg.1362) | -
L-Alanine:NAD+ oxidoreductase (deaminating) | H2O + NAD + L-Alanine ⇌ NADH + NH3 + Pyruvate + H+ | cytosol | 1.4.1.1 | (peg.4773) or (peg.5178) | -
L-Alanine:glyoxylate aminotransferase | L-Alanine + Glyoxalate ⇌ Pyruvate + Glycine | cytosol | 2.6.1.44 | peg.3015 | -

Subsystem: Alanine, aspartate and glutamate metabolism